One subsystem of Model Exported from COBRA Toolbox (hongzhonglu/yeast_GEM_multi_omics_analysis), a genome-scale metabolic model of Saccharomyces cerevisiae S288C: 6 reactions and 2 genes.

- H2O + 4-nitrophenyl phosphate ⇌ H+ + phosphate + 4-nitrophenol in the cytoplasm. 4-nitrophenyl phosphate phosphohydrolase, encoded by PHO13. added after new annotation (PR #142)
- H2O + methyl alpha-D-glucopyranoside ⇌ D-glucose + methanol in the cytoplasm. beta-glucosidase (methyl-alpha-D-glucoside), no gene assigned.
- D-arabinose + H+ + NADPH → NADP(+) + D-arabinitol in the cytoplasm. arabinose reductase (D-arabinose), no gene assigned. added after the Biolog update (PR #149); D-arabinose_C Source
- D-arabinose + NADP(+) → D-arabinono-1,4-lactone + H+ + NADPH in the cytoplasm. D-arabinose 1-dehydrogenase (NADP), encoded by ARA1.
- acetate + H+ + Hydroquinone → H2O + 4-hydroxyphenyl acetate in the cytoplasm. Carboxylic ester hydrolases, no gene assigned. metabolites observed in metabolomics data (PR #156)
- H+ + 3-oxopropanoate → acetaldehyde + CO2 in the cytoplasm. 3-oxopropanoate carboxy-lyase, no gene assigned. metabolites observed in metabolomics data (PR #156)

Genes: ARA1, PHO13

Subsystem: Alternate carbon metabolism